AGORA2 Streptococcus pneumoniae GA60132: Nucleotide interconversion
Organism: Streptococcus pneumoniae GA60132
54 reactions and 25 genes.

reaction | equation | compartment | EC | gene rule | PMID
Adenylate Kinase | AMP + ATP ⇌ 2 ADP | cytosol | 2.7.4.3 | 1131627.3.222_17.peg | -
adenylate kinase (Inorganic triphosphate) | AMP + triphosphate(5-) ⇌ ADP + Diphosphate | cytosol | 2.7.4.3 | CN39_RS04700 | -
Adentylate Kinase (GTP) | AMP + GTP ⇌ ADP + GDP | cytosol | 2.7.4.10, 2.7.4.4 | 1131627.3.222_17.peg | -
Adenylate Cyclase | ATP → 3,5-cyclic AMP(1-) + Diphosphate | cytosol | 4.6.1.1 | CN39_RS08930 or CN39_RS08930 | -
ADPribose Diphosphatase | ADPribose + Water → AMP + 2 proton + alpha-D-Ribose 5-phosphate | cytosol | 3.6.1.13 | CN39_RS08440 | -
3, 5-Bisphosphate Nucleotidase | Water + adenosine 3,5-bismonophosphate(4-) → AMP + hydrogenphosphate | cytosol | 3.1.3.7, 3.1.3.97 | - | -
ATPcytidine 5-Phosphotransferase | ATP + Cytidine → ADP + CMP + proton | cytosol | 2.7.1.213, 2.7.1.48 | CN39_RS09645 | -
cytidine kinase (GTP) | Cytidine + GTP → CMP + GDP + proton | cytosol | 2.7.1.213, 2.7.1.48 | CN39_RS09645 | -
Cytidylate Kinase (CMP) | ATP + CMP ⇌ ADP + CDP | cytosol | 2.7.4.14, 2.7.4.25 | CN39_RS11000 | -
adenylate kinase (CTP) | AMP + CTP ⇌ ADP + CDP | cytosol | - | 1131627.3.222_17.peg | -
Nucleoside-Diphosphate Kinase (ATP:CDP) | ATP + CDP ⇌ ADP + CTP | cytosol | 2.7.4.6 | CN39_RS12745 | -
ribonucleoside-triphosphate reductase (CTP) | CTP + Reduced thioredoxin → dCTP + Water + Oxidized thioredoxin | cytosol | 1.17.4.2 | CN39_RS04570 | -
adenylate kinase (dCTP) | AMP + dCTP ⇌ ADP + dCDP | cytosol | - | 1131627.3.222_17.peg | -
Cytidylate Kinase (dCMP) | ATP + dCMP ⇌ ADP + dCDP | cytosol | 2.7.4.13, 2.7.4.14, 2.7.4.25 | CN39_RS11000 | -
Nucleoside-Diphosphate Kinase (ATP:dCDP) | ATP + dCDP ⇌ ADP + dCTP | cytosol | 2.7.4.6 | CN39_RS12745 | -
Ribonucleoside-Diphosphate Reductase (CDP) | CDP + Reduced thioredoxin → dCDP + Water + Oxidized thioredoxin | cytosol | 1.17.4.1 | CN39_RS04410 and CN39_RS09515 and CN39_RS09520 | -
Deoxyguanylate Kinase (dGMP:ATP) | ATP + dGMP ⇌ ADP + dGDP | cytosol | 2.7.4.12, 2.7.4.13, 2.7.4.8 | CN39_RS11590 | -
adenylate kinase (dGTP) | AMP + dGTP ⇌ ADP + dGDP | cytosol | - | 1131627.3.222_17.peg | -
Nucleoside-Diphosphate Kinase (ATP:dGDP) | ATP + dGDP ⇌ ADP + dGTP | cytosol | 2.7.4.6 | CN39_RS12745 | -
Deoxyuridine Kinase (ATP:Deoxyuridine) | ATP + Deoxyuridine → ADP + dUMP + proton | cytosol | 2.7.1.145, 2.7.1.21 | CN39_RS08590 | -
Thymidylate Synthase | dUMP + 5,10-Methylenetetrahydrofolate → 7,8-Dihydrofolate + dTMP | cytosol | 2.1.1.45 | 1131627.3.638_20.peg | -
DTMP Kinase | ATP + dTMP → ADP + dTDP | cytosol | 2.7.4.12, 2.7.4.13, 2.7.4.9 | CN39_RS08175 | -
adenylate kinase (dTTP) | AMP + dTTP ⇌ ADP + dTDP | cytosol | - | 1131627.3.222_17.peg | -
Nucleoside-Diphosphate Kinase (ATP:dTDP) | ATP + dTDP ⇌ ADP + dTTP | cytosol | 2.7.4.6 | CN39_RS12745 | -
Deoxyuridine Phosphorylase | Deoxyuridine + hydrogenphosphate ⇌ 2-Deoxy-D-ribose 1-phosphate + uracil | cytosol | 2.4.2.1, 2.4.2.2, 2.4.2.3, 2.4.2.4 | (CN39_RS07320 or CN39_RS07300) or CN39_RS07350 | -
Nucleoside-Diphosphate Kinase (ATP:GDP) | ATP + GDP ⇌ ADP + GTP | cytosol | 2.7.4.6 | CN39_RS12745 | -
Nucleoside-Diphosphate Kinase (ATP:UDP) | ATP + UDP ⇌ ADP + UTP | cytosol | 2.7.4.6 | 1131627.3.1960_16.peg | -
CTP Synthase (NH3) | ATP + Ammonium + UTP → ADP + CTP + 2 proton + hydrogenphosphate | cytosol | 6.3.4.2 | CN39_RS05805 | -
UTPcytidine 5-phosphotransferase | Cytidine + UTP → CMP + proton + UDP | cytosol | 2.7.1.48 | CN39_RS09645 | -
ribonucleoside-triphosphate reductase (UTP) | Reduced thioredoxin + UTP → dUTP + Water + Oxidized thioredoxin | cytosol | 1.17.4.2 | CN39_RS04570 | -
adenylate kinase (dUTP) | AMP + dUTP ⇌ ADP + dUDP | cytosol | - | 1131627.3.222_17.peg | -
Nucleoside-Diphosphate Kinase (ATP:dUDP) | ATP + dUDP ⇌ ADP + dUTP | cytosol | 2.7.4.6 | CN39_RS12745 | -
Uridine triphosphate:AMP phosphotransferase | AMP + UTP ⇌ ADP + UDP | cytosol | 2.7.4.10 | 1131627.3.222_17.peg | -
Purine-Nucleoside Phosphorylase (Adenosine) | Adenosine + hydrogenphosphate ⇌ Adenine + alpha-D-Ribose 1-phosphate | cytosol | 2.4.2.1 | CN39_RS07300 or CN39_RS07320 | -
Purine-Nucleoside Phosphorylase (Xanthosine) | hydrogenphosphate + xanthosine ⇌ alpha-D-Ribose 1-phosphate + Xanthine | cytosol | 2.4.2.-, 2.4.2.1 | CN39_RS07300 or CN39_RS07320 | -
Ribonucleoside-Diphosphate Reductase (ADP) | ADP + Reduced thioredoxin → dADP + Water + Oxidized thioredoxin | cytosol | 1.17.4.1 | CN39_RS09515 and CN39_RS09520 and CN39_RS04410 | -
adenylate kinase (dATP) | AMP + dATP ⇌ ADP + dADP | cytosol | - | 1131627.3.222_17.peg | -
guanylate kinase (GMPdATP) | dATP + GMP ⇌ dADP + GDP | cytosol | 2.7.4.8 | CN39_RS11590 | -
Nucleoside-Diphosphate Kinase (ATP:dADP) | ATP + dADP ⇌ ADP + dATP | cytosol | 2.7.4.6 | CN39_RS12745 | -
ATP:AMP Phosphotransferase Ec:2.7.4.11 | ATP + dAMP(2-) ⇌ ADP + dADP | cytosol | 2.7.4.11 | CN39_RS04700 | -
Ribonucleoside-Diphosphate Reductase (GDP) | GDP + Reduced thioredoxin → dGDP + Water + Oxidized thioredoxin | cytosol | 1.17.4.1 | CN39_RS09520 and CN39_RS09515 and CN39_RS04410 | -
Ribonucleoside-Diphosphate Reductase (UDP) | Reduced thioredoxin + UDP → dUDP + Water + Oxidized thioredoxin | cytosol | 1.17.4.1 | CN39_RS09520 and CN39_RS09515 and CN39_RS04410 | -
ribonucleoside-triphosphate reductase (ATP) | ATP + Reduced thioredoxin → dATP + Water + Oxidized thioredoxin | cytosol | 1.17.4.2 | CN39_RS04570 | -
ribonucleoside-triphosphate reductase (GTP) | GTP + Reduced thioredoxin → dGTP + Water + Oxidized thioredoxin | cytosol | 1.17.4.2 | CN39_RS04570 | -
Sulfate Adenylyltransferase | ATP + proton + sulfate → 5-adenylyl sulfate(2-) + Diphosphate | cytosol | 2.7.7.4 | 1131627.3.1221_13.peg | -
Thymidine Kinase (ATP:Thymidine) | ATP + Thymidine → ADP + dTMP + proton | cytosol | 2.7.1.145, 2.7.1.21 | CN39_RS08590 | -
UMP Kinase | ATP + UMP ⇌ ADP + UDP | cytosol | 2.7.4.14, 2.7.4.22, 2.7.4.4 | - | -
Adenylosuccinate Synthase | L-aspartate + GTP + IMP → N6-(1,2-Dicarboxyethyl)-AMP + GDP + 2 proton + hydrogenphosphate | cytosol | 6.3.4.4 | 1131627.3.5.peg | -
ITPcytidine 5-phosphotransferase | Cytidine + ITP(3-) → CMP + proton + IDP(3-) | cytosol | 2.7.4.14 | CN39_RS11000 | -
Nucleoside-Diphosphate Kinase (ATP:IDP) | ATP + IDP(3-) ⇌ ADP + ITP(3-) | cytosol | 2.7.4.6 | CN39_RS12745 | -
Guanylate Kinase (GMP:ATP) | ATP + GMP ⇌ ADP + GDP | cytosol | 2.7.4.8 | CN39_RS11590 | -
GMP Reductase | GMP + 2 proton + Nicotinamide adenine dinucleotide phosphate - reduced → IMP + Nicotinamide adenine dinucleotide phosphate + Ammonium | cytosol | 1.7.1.7 | 1131627.3.1348.peg | -
IMP Dehydrogenase | Water + IMP + Nicotinamide adenine dinucleotide → proton + Nicotinamide adenine dinucleotide - reduced + Xanthosine 5-phosphate | cytosol | 1.1.1.205 | 1131627.3.950_19.peg | -
GMP Synthase | ATP + L-glutamine + Water + Xanthosine 5-phosphate → AMP + L-glutamate + GMP + 2 proton + Diphosphate | cytosol | 6.3.5.2 | 1131627.3.2234_17.peg | -

Genes: 1131627.3.222_17.peg, CN39_RS04700, CN39_RS08930, CN39_RS08440, 1131627.3.5.peg, CN39_RS05805, CN39_RS09645, CN39_RS11000, CN39_RS11590, CN39_RS08175, CN39_RS08590, CN39_RS07320, CN39_RS07300, CN39_RS07350, 1131627.3.1348.peg, 1131627.3.2234_17.peg, 1131627.3.950_19.peg, CN39_RS12745, 1131627.3.1960_16.peg, CN39_RS09515, CN39_RS09520, CN39_RS04410, CN39_RS04570, 1131627.3.1221_13.peg, 1131627.3.638_20.peg